Fatty acid biosynthesis - Chlamydia pecorum E58
KEGG pathway cpm00061
Organism: Chlamydia pecorum E58 (Prokaryotes > Bacteria > Chlamydiota > Chlamydia)
Genes are placed on KEGG's reference pathway by orthology. The organism may not use every step.
Class: Metabolism > Lipid metabolism

Fatty acid biosynthesis, elongation (module M00083, complete in this genome):
Step 1: Acetyl-[acyl-carrier protein] + Malonyl-[acyl-carrier protein] => Acetoacetyl-[acp]. Acetyl-[acyl-carrier protein] + Malonyl-[acyl-carrier protein] <=> Acetoacetyl-[acp] + CO2 + Acyl-carrier protein (R04355, EC 2.3.1.179). Catalysed by 3-oxoacyl-[acyl-carrier-protein] synthase II: G5S_0116.
Step 2: Acetoacetyl-[acp] <=> (3R)-3-Hydroxybutanoyl-[acyl-carrier protein]. (3R)-3-Hydroxybutanoyl-[acyl-carrier protein] + NADP+ <=> Acetoacetyl-[acp] + NADPH + H+ (R04533, EC 1.1.1.100). Catalysed by 3-oxoacyl-[acyl-carrier protein] reductase: fabG (G5S_0841), G5S_1097.
Step 3: (3R)-3-Hydroxybutanoyl-[acyl-carrier protein] <=> But-2-enoyl-[acyl-carrier protein]. (3R)-3-Hydroxybutanoyl-[acyl-carrier protein] <=> But-2-enoyl-[acyl-carrier protein] + H2O (R04428, EC 4.2.1.59). Catalysed by 3-hydroxyacyl-[acyl-carrier-protein] dehydratase: fabZ (G5S_0394).
Step 4: But-2-enoyl-[acyl-carrier protein] <=> Butyryl-[acp]. Butyryl-[acp] + NAD+ <=> But-2-enoyl-[acyl-carrier protein] + NADH + H+ (R04429, EC 1.3.1.9). Catalysed by enoyl-[acyl-carrier protein] reductase I: G5S_0728. Alternatively: Butyryl-[acp] + NADP+ <=> But-2-enoyl-[acyl-carrier protein] + NADPH + H+ (R04430, EC 1.3.1.10). Catalysed by enoyl-[acyl-carrier protein] reductase I: G5S_0728.
Step 5: Butyryl-[acp] + Malonyl-[acyl-carrier protein] => 3-Oxohexanoyl-[acp]. Butyryl-[acp] + Malonyl-[acyl-carrier protein] <=> 3-Oxohexanoyl-[acp] + CO2 + Acyl-carrier protein (R04952, EC 2.3.1.179). Catalysed by 3-oxoacyl-[acyl-carrier-protein] synthase II: G5S_0116.
Step 6: 3-Oxohexanoyl-[acp] <=> (3R)-3-Hydroxyhexanoyl-[acyl-carrier protein]. (3R)-3-Hydroxyhexanoyl-[acyl-carrier protein] + NADP+ <=> 3-Oxohexanoyl-[acp] + NADPH + H+ (R04953, EC 1.1.1.100). Catalysed by 3-oxoacyl-[acyl-carrier protein] reductase: fabG, G5S_1097.
Step 7: (3R)-3-Hydroxyhexanoyl-[acyl-carrier protein] <=> trans-Hex-2-enoyl-[acp]. (3R)-3-Hydroxyhexanoyl-[acyl-carrier protein] <=> trans-Hex-2-enoyl-[acp] + H2O (R04954, EC 4.2.1.59). Catalysed by 3-hydroxyacyl-[acyl-carrier-protein] dehydratase: fabZ.
Step 8: trans-Hex-2-enoyl-[acp] <=> Hexanoyl-[acp]. Hexanoyl-[acp] + NAD+ <=> trans-Hex-2-enoyl-[acp] + NADH + H+ (R04955, EC 1.3.1.9). Catalysed by enoyl-[acyl-carrier protein] reductase I: G5S_0728. Alternatively: Hexanoyl-[acp] + NADP+ <=> trans-Hex-2-enoyl-[acp] + NADPH + H+ (R04956, EC 1.3.1.10). Catalysed by enoyl-[acyl-carrier protein] reductase I: G5S_0728.
Step 9: Hexanoyl-[acp] + Malonyl-[acyl-carrier protein] => 3-Oxooctanoyl-[acp]. Hexanoyl-[acp] + Malonyl-[acyl-carrier protein] <=> 3-Oxooctanoyl-[acp] + CO2 + Acyl-carrier protein (R04957, EC 2.3.1.179). Catalysed by 3-oxoacyl-[acyl-carrier-protein] synthase II: G5S_0116.
Step 10: 3-Oxooctanoyl-[acp] <=> (3R)-3-Hydroxyoctanoyl-[acyl-carrier protein]. (3R)-3-Hydroxyoctanoyl-[acyl-carrier protein] + NADP+ <=> 3-Oxooctanoyl-[acp] + NADPH + H+ (R04536, EC 1.1.1.100). Catalysed by 3-oxoacyl-[acyl-carrier protein] reductase: fabG, G5S_1097.
Step 11: (3R)-3-Hydroxyoctanoyl-[acyl-carrier protein] <=> trans-Oct-2-enoyl-[acp]. (3R)-3-Hydroxyoctanoyl-[acyl-carrier protein] <=> trans-Oct-2-enoyl-[acp] + H2O (R04537, EC 4.2.1.59). Catalysed by 3-hydroxyacyl-[acyl-carrier-protein] dehydratase: fabZ.
Step 12: trans-Oct-2-enoyl-[acp] <=> Octanoyl-[acp]. Octanoyl-[acp] + NAD+ <=> trans-Oct-2-enoyl-[acp] + NADH + H+ (R04958, EC 1.3.1.9). Catalysed by enoyl-[acyl-carrier protein] reductase I: G5S_0728. Alternatively: Octanoyl-[acp] + NADP+ <=> trans-Oct-2-enoyl-[acp] + NADPH + H+ (R04959, EC 1.3.1.10). Catalysed by enoyl-[acyl-carrier protein] reductase I: G5S_0728.
Step 13: Octanoyl-[acp] + Malonyl-[acyl-carrier protein] => 3-Oxodecanoyl-[acp]. Octanoyl-[acp] + Malonyl-[acyl-carrier protein] <=> 3-Oxodecanoyl-[acp] + CO2 + Acyl-carrier protein (R04960, EC 2.3.1.179). Catalysed by 3-oxoacyl-[acyl-carrier-protein] synthase II: G5S_0116.
Step 14: 3-Oxodecanoyl-[acp] <=> (3R)-3-Hydroxydecanoyl-[acyl-carrier protein]. (3R)-3-Hydroxydecanoyl-[acyl-carrier protein] + NADP+ <=> 3-Oxodecanoyl-[acp] + NADPH (R04534, EC 1.1.1.100). Catalysed by 3-oxoacyl-[acyl-carrier protein] reductase: fabG, G5S_1097.
Step 15: (3R)-3-Hydroxydecanoyl-[acyl-carrier protein] <=> trans-Dec-2-enoyl-[acp]. (3R)-3-Hydroxydecanoyl-[acyl-carrier protein] <=> trans-Dec-2-enoyl-[acp] + H2O (R04535, EC 4.2.1.59). Catalysed by 3-hydroxyacyl-[acyl-carrier-protein] dehydratase: fabZ.
Step 16: trans-Dec-2-enoyl-[acp] <=> Decanoyl-[acp]. Decanoyl-[acp] + NAD+ <=> trans-Dec-2-enoyl-[acp] + NADH + H+ (R04961, EC 1.3.1.9). Catalysed by enoyl-[acyl-carrier protein] reductase I: G5S_0728. Alternatively: Decanoyl-[acp] + NADP+ <=> trans-Dec-2-enoyl-[acp] + NADPH + H+ (R04962, EC 1.3.1.10). Catalysed by enoyl-[acyl-carrier protein] reductase I: G5S_0728.
Step 17: Decanoyl-[acp] + Malonyl-[acyl-carrier protein] => 3-Oxododecanoyl-[acp]. Decanoyl-[acp] + Malonyl-[acyl-carrier protein] <=> 3-Oxododecanoyl-[acp] + CO2 + Acyl-carrier protein (R04963, EC 2.3.1.179). Catalysed by 3-oxoacyl-[acyl-carrier-protein] synthase II: G5S_0116.
Step 18: 3-Oxododecanoyl-[acp] <=> (3R)-3-Hydroxydodecanoyl-[acyl-carrier protein]. (3R)-3-Hydroxydodecanoyl-[acyl-carrier protein] + NADP+ <=> 3-Oxododecanoyl-[acp] + NADPH + H+ (R04964, EC 1.1.1.100). Catalysed by 3-oxoacyl-[acyl-carrier protein] reductase: fabG, G5S_1097.
Step 19: (3R)-3-Hydroxydodecanoyl-[acyl-carrier protein] <=> trans-Dodec-2-enoyl-[acp]. (3R)-3-Hydroxydodecanoyl-[acyl-carrier protein] <=> trans-Dodec-2-enoyl-[acp] + H2O (R04965, EC 4.2.1.59). Catalysed by 3-hydroxyacyl-[acyl-carrier-protein] dehydratase: fabZ.
Step 20: trans-Dodec-2-enoyl-[acp] <=> Dodecanoyl-[acyl-carrier protein]. Dodecanoyl-[acyl-carrier protein] + NAD+ <=> trans-Dodec-2-enoyl-[acp] + NADH + H+ (R04724, EC 1.3.1.9). Catalysed by enoyl-[acyl-carrier protein] reductase I: G5S_0728. Alternatively: Dodecanoyl-[acyl-carrier protein] + NADP+ <=> trans-Dodec-2-enoyl-[acp] + NADPH + H+ (R04725, EC 1.3.1.10). Catalysed by enoyl-[acyl-carrier protein] reductase I: G5S_0728.
Step 21: Dodecanoyl-[acyl-carrier protein] + Malonyl-[acyl-carrier protein] => 3-Oxotetradecanoyl-[acp]. Dodecanoyl-[acyl-carrier protein] + Malonyl-[acyl-carrier protein] <=> 3-Oxotetradecanoyl-[acp] + CO2 + Acyl-carrier protein (R04726, EC 2.3.1.179). Catalysed by 3-oxoacyl-[acyl-carrier-protein] synthase II: G5S_0116.
Step 22: 3-Oxotetradecanoyl-[acp] <=> (3R)-3-Hydroxytetradecanoyl-[acyl-carrier protein]. (3R)-3-Hydroxytetradecanoyl-[acyl-carrier protein] + NADP+ <=> 3-Oxotetradecanoyl-[acp] + NADPH + H+ (R04566, EC 1.1.1.100). Catalysed by 3-oxoacyl-[acyl-carrier protein] reductase: fabG, G5S_1097.
Step 23: (3R)-3-Hydroxytetradecanoyl-[acyl-carrier protein] <=> trans-Tetradec-2-enoyl-[acp]. (3R)-3-Hydroxytetradecanoyl-[acyl-carrier protein] <=> trans-Tetradec-2-enoyl-[acp] + H2O (R04568, EC 4.2.1.59). Catalysed by 3-hydroxyacyl-[acyl-carrier-protein] dehydratase: fabZ.
Step 24: trans-Tetradec-2-enoyl-[acp] <=> Tetradecanoyl-[acp]. Tetradecanoyl-[acp] + NAD+ <=> trans-Tetradec-2-enoyl-[acp] + NADH + H+ (R04966, EC 1.3.1.9). Catalysed by enoyl-[acyl-carrier protein] reductase I: G5S_0728. Alternatively: Tetradecanoyl-[acp] + NADP+ <=> trans-Tetradec-2-enoyl-[acp] + NADPH + H+ (R04967, EC 1.3.1.10). Catalysed by enoyl-[acyl-carrier protein] reductase I: G5S_0728.
Step 25: Tetradecanoyl-[acp] + Malonyl-[acyl-carrier protein] => 3-Oxohexadecanoyl-[acp]. Tetradecanoyl-[acp] + Malonyl-[acyl-carrier protein] <=> 3-Oxohexadecanoyl-[acp] + CO2 + Acyl-carrier protein (R04968, EC 2.3.1.179). Catalysed by 3-oxoacyl-[acyl-carrier-protein] synthase II: G5S_0116.
Step 26: 3-Oxohexadecanoyl-[acp] <=> (3R)-3-Hydroxypalmitoyl-[acyl-carrier protein]. (3R)-3-Hydroxypalmitoyl-[acyl-carrier protein] + NADP+ <=> 3-Oxohexadecanoyl-[acp] + NADPH + H+ (R04543, EC 1.1.1.100). Catalysed by 3-oxoacyl-[acyl-carrier protein] reductase: fabG, G5S_1097.
Step 27: (3R)-3-Hydroxypalmitoyl-[acyl-carrier protein] <=> trans-Hexadec-2-enoyl-[acp]. (3R)-3-Hydroxypalmitoyl-[acyl-carrier protein] <=> trans-Hexadec-2-enoyl-[acp] + H2O (R04544, EC 4.2.1.59). Catalysed by 3-hydroxyacyl-[acyl-carrier-protein] dehydratase: fabZ.
Step 28: trans-Hexadec-2-enoyl-[acp] <=> Hexadecanoyl-[acp]. Hexadecanoyl-[acp] + NAD+ <=> trans-Hexadec-2-enoyl-[acp] + NADH + H+ (R04969, EC 1.3.1.9). Catalysed by enoyl-[acyl-carrier protein] reductase I: G5S_0728. Alternatively: Hexadecanoyl-[acp] + NADP+ <=> trans-Hexadec-2-enoyl-[acp] + NADPH + H+ (R04970, EC 1.3.1.10). Catalysed by enoyl-[acyl-carrier protein] reductase I: G5S_0728.

Fatty acid biosynthesis, initiation (module M00082, complete in this genome):
Step 1: Acetyl-CoA <=> Malonyl-CoA. ATP + Acetyl-CoA + HCO3- <=> ADP + Orthophosphate + Malonyl-CoA (R00742, EC 6.4.1.2). Catalysed by acetyl-CoA carboxylase, biotin carboxylase subunit: accC (G5S_0951); acetyl-CoA carboxylase carboxyl transferase subunit alpha: accA (G5S_0720); acetyl-CoA carboxylase carboxyl transferase subunit beta: accD (G5S_0684); acetyl-CoA carboxylase biotin carboxyl carrier protein: accB (G5S_0952).
Step 2: Malonyl-CoA => Malonyl-[acyl-carrier protein]. Malonyl-CoA + Acyl-carrier protein <=> CoA + Malonyl-[acyl-carrier protein] (R01626, EC 2.3.1.39). Catalysed by [acyl-carrier-protein] S-malonyltransferase: fabD (G5S_0840).
Step 3: From the substrate of step 1: Acetyl-CoA => Acetyl-[acyl-carrier protein]. Reaction R01624. No gene is listed for this step.
Step 4: Acetyl-[acyl-carrier protein] + Malonyl-[acyl-carrier protein] => Acetoacetyl-[acp]. Reaction R04355 (G5S_0116), as in step 1 of module M00083.
  Alternative to steps 3-4: Acetyl-CoA + Malonyl-[acyl-carrier protein] => Acetoacetyl-[acp]. Acetyl-CoA + Malonyl-[acyl-carrier protein] <=> Acetoacetyl-[acp] + CoA + CO2 (R10707, EC 2.3.1.180). Catalysed by 3-oxoacyl-[acyl-carrier-protein] synthase III: fabH (G5S_0839).

Further reactions:
  Acyl-[acyl-carrier protein] + Malonyl-[acyl-carrier protein] => 3-Oxoacyl-[acyl-carrier protein]. Acyl-[acyl-carrier protein] + Malonyl-[acyl-carrier protein] <=> 3-Oxoacyl-[acyl-carrier protein] + CO2 + Acyl-carrier protein (R02768, EC 2.3.1.179). Catalysed by 3-oxoacyl-[acyl-carrier-protein] synthase II: G5S_0116.
  3-Oxoacyl-[acyl-carrier protein] <=> (3R)-3-Hydroxyacyl-[acyl-carrier protein]. (3R)-3-Hydroxyacyl-[acyl-carrier protein] + NADP+ <=> 3-Oxoacyl-[acyl-carrier protein] + NADPH + H+ (R02767, EC 1.1.1.100). Catalysed by 3-oxoacyl-[acyl-carrier protein] reductase: fabG, G5S_1097.
  (3R)-3-Hydroxyacyl-[acyl-carrier protein] <=> trans-2,3-Dehydroacyl-[acyl-carrier protein]. (3R)-3-Hydroxyacyl-[acyl-carrier protein] <=> trans-2,3-Dehydroacyl-[acyl-carrier protein] + H2O (R10208, EC 4.2.1.59). Catalysed by 3-hydroxyacyl-[acyl-carrier-protein] dehydratase: fabZ.
  trans-2,3-Dehydroacyl-[acyl-carrier protein] <=> Acyl-[acyl-carrier protein]. Acyl-[acyl-carrier protein] + NAD+ <=> trans-2,3-Dehydroacyl-[acyl-carrier protein] + NADH + H+ (R01403, EC 1.3.1.9). Catalysed by enoyl-[acyl-carrier protein] reductase I: G5S_0728.
  trans-2,3-Dehydroacyl-[acyl-carrier protein] <=> Acyl-[acyl-carrier protein]. Acyl-[acyl-carrier protein] + NADP+ <=> trans-2,3-Dehydroacyl-[acyl-carrier protein] + NADPH + H+ (R01404, EC 1.3.1.10). Catalysed by enoyl-[acyl-carrier protein] reductase I: G5S_0728.
  Hexadecanoyl-[acp] + Malonyl-[acyl-carrier protein] => 3-Oxostearoyl-[acp]. Hexadecanoyl-[acp] + Malonyl-[acyl-carrier protein] <=> 3-Oxostearoyl-[acp] + Acyl-carrier protein + CO2 (R07762, EC 2.3.1.179). Catalysed by 3-oxoacyl-[acyl-carrier-protein] synthase II: G5S_0116.
  3-Oxostearoyl-[acp] <=> (3R)-3-Hydroxyoctadecanoyl-[acyl-carrier protein]. 3-Oxostearoyl-[acp] + NADPH + H+ <=> (3R)-3-Hydroxyoctadecanoyl-[acyl-carrier protein] + NADP+ (R07763, EC 1.1.1.100). Catalysed by 3-oxoacyl-[acyl-carrier protein] reductase: fabG, G5S_1097.
  (3R)-3-Hydroxyoctadecanoyl-[acyl-carrier protein] <=> (2E)-Octadecenoyl-[acp]. (3R)-3-Hydroxyoctadecanoyl-[acyl-carrier protein] <=> (2E)-Octadecenoyl-[acp] + H2O (R07764, EC 2.3.1.-, 4.2.1.-). Catalysed by 3-hydroxyacyl-[acyl-carrier-protein] dehydratase: fabZ.
  (2E)-Octadecenoyl-[acp] <=> Octadecanoyl-[acyl-carrier protein]. (2E)-Octadecenoyl-[acp] + NADH + H+ <=> Octadecanoyl-[acyl-carrier protein] + NAD+ (R07765, EC 1.3.1.9). Catalysed by enoyl-[acyl-carrier protein] reductase I: G5S_0728.

Other genes on the map:
  acpP (G5S_0842): acyl carrier protein [K02078]

Modules complete in this genome:
  Fatty acid biosynthesis, initiation (M00082)
  Fatty acid biosynthesis, elongation (M00083)
